# Purine metabolism - Stenotrophomonas maltophilia R551-3
KEGG pathway smt00230
Organism: Stenotrophomonas maltophilia R551-3 (Prokaryotes > Bacteria > other Gammaproteobacteria > Stenotrophomonas)
Derived from the reference map by orthology, which does not show that the pathway is active here.
Class: Metabolism > Nucleotide metabolism

[De novo purine biosynthesis, PRPP + glutamine => IMP (module M00048, complete in this genome)]
1. 5-Phospho-alpha-D-ribose 1-diphosphate + L-Glutamine => 5-Phosphoribosylamine. 5-Phosphoribosylamine + Diphosphate + L-Glutamate <=> L-Glutamine + 5-Phospho-alpha-D-ribose 1-diphosphate + H2O (R01072, EC 2.4.2.14). Catalysed by amidophosphoribosyltransferase: Smal_0812.
2. 5-Phosphoribosylamine => 5'-Phosphoribosylglycinamide. ATP + 5-Phosphoribosylamine + Glycine <=> ADP + Orthophosphate + 5'-Phosphoribosylglycinamide (R04144, EC 6.3.4.13). Catalysed by phosphoribosylamine---glycine ligase: Smal_3665.
3. 5'-Phosphoribosylglycinamide => 5'-Phosphoribosyl-N-formylglycinamide. 10-Formyltetrahydrofolate + 5'-Phosphoribosylglycinamide <=> Tetrahydrofolate + 5'-Phosphoribosyl-N-formylglycinamide (R04325, EC 2.1.2.2). Catalysed by phosphoribosylglycinamide formyltransferase 1: Smal_0965. Alternatively: Formate + ATP + 5'-Phosphoribosylglycinamide <=> ADP + Orthophosphate + 5'-Phosphoribosyl-N-formylglycinamide (R06974, EC 6.3.1.21). Catalysed by phosphoribosylglycinamide formyltransferase 2: Smal_1107.
4. 5'-Phosphoribosyl-N-formylglycinamide => 2-(Formamido)-N1-(5'-phosphoribosyl)acetamidine. ATP + 5'-Phosphoribosyl-N-formylglycinamide + L-Glutamine + H2O <=> ADP + Orthophosphate + 2-(Formamido)-N1-(5'-phosphoribosyl)acetamidine + L-Glutamate (R04463, EC 6.3.5.3). Catalysed by phosphoribosylformylglycinamidine synthase: Smal_0543.
5. 2-(Formamido)-N1-(5'-phosphoribosyl)acetamidine => Aminoimidazole ribotide. ATP + 2-(Formamido)-N1-(5'-phosphoribosyl)acetamidine <=> ADP + Orthophosphate + Aminoimidazole ribotide (R04208, EC 6.3.3.1). Catalysed by phosphoribosylformylglycinamidine cyclo-ligase: Smal_0969.
6. Aminoimidazole ribotide => 5-Carboxyamino-1-(5-phospho-D-ribosyl)imidazole. ATP + Aminoimidazole ribotide + HCO3- <=> ADP + Orthophosphate + 5-Carboxyamino-1-(5-phospho-D-ribosyl)imidazole (R07404, EC 6.3.4.18). Catalysed by 5-(carboxyamino)imidazole ribonucleotide synthase: Smal_1371.
7. 5-Carboxyamino-1-(5-phospho-D-ribosyl)imidazole <=> 1-(5-Phospho-D-ribosyl)-5-amino-4-imidazolecarboxylate (R07405, EC 5.4.99.18). Catalysed by 5-(carboxyamino)imidazole ribonucleotide mutase: Smal_1370.
8. 1-(5-Phospho-D-ribosyl)-5-amino-4-imidazolecarboxylate <=> 1-(5'-Phosphoribosyl)-5-amino-4-(N-succinocarboxamide)-imidazole. ATP + 1-(5-Phospho-D-ribosyl)-5-amino-4-imidazolecarboxylate + L-Aspartate <=> ADP + Orthophosphate + 1-(5'-Phosphoribosyl)-5-amino-4-(N-succinocarboxamide)-imidazole (R04591, EC 6.3.2.6). Catalysed by phosphoribosylaminoimidazole-succinocarboxamide synthase: Smal_3727.
9. 1-(5'-Phosphoribosyl)-5-amino-4-(N-succinocarboxamide)-imidazole <=> 1-(5'-Phosphoribosyl)-5-amino-4-imidazolecarboxamide. 1-(5'-Phosphoribosyl)-5-amino-4-(N-succinocarboxamide)-imidazole <=> Fumarate + 1-(5'-Phosphoribosyl)-5-amino-4-imidazolecarboxamide (R04559, EC 4.3.2.2). Catalysed by adenylosuccinate lyase: Smal_2627.
10. 1-(5'-Phosphoribosyl)-5-amino-4-imidazolecarboxamide => 1-(5'-Phosphoribosyl)-5-formamido-4-imidazolecarboxamide. 10-Formyltetrahydrofolate + 1-(5'-Phosphoribosyl)-5-amino-4-imidazolecarboxamide <=> Tetrahydrofolate + 1-(5'-Phosphoribosyl)-5-formamido-4-imidazolecarboxamide (R04560, EC 2.1.2.3). Catalysed by phosphoribosylaminoimidazolecarboxamide formyltransferase / IMP cyclohydrolase: Smal_3662.
11. 1-(5'-Phosphoribosyl)-5-formamido-4-imidazolecarboxamide <=> IMP. IMP + H2O <=> 1-(5'-Phosphoribosyl)-5-formamido-4-imidazolecarboxamide (R01127, EC 3.5.4.10). Catalysed by phosphoribosylaminoimidazolecarboxamide formyltransferase / IMP cyclohydrolase: Smal_3662.

[Adenine ribonucleotide degradation, AMP => Urate (module M00958, complete in this genome)]
1. AMP => IMP. Reaction R00181. No gene is listed for this step.
2. IMP => Inosine. IMP + H2O <=> Inosine + Orthophosphate (R01126, EC 3.1.3.5). Catalysed by 5'-nucleotidase: Smal_2603; 5'/3'-nucleotidase: Smal_1458.
3. From the substrate of step 1: AMP => Adenosine. AMP + H2O <=> Adenosine + Orthophosphate (R00183, EC 3.1.3.5). Catalysed by 5'-nucleotidase: Smal_2603; 5'/3'-nucleotidase: Smal_1458.
4. Adenosine => Inosine. Adenosine + H2O <=> Inosine + Ammonia (R01560, EC 3.5.4.4). Catalysed by purine-nucleoside/S-methyl-5'-thioadenosine phosphorylase / adenosine deaminase: Smal_3158.
5. Inosine <=> Hypoxanthine. Inosine + Orthophosphate <=> Hypoxanthine + alpha-D-Ribose 1-phosphate (R01863, EC 2.4.2.1). Catalysed by purine-nucleoside/S-methyl-5'-thioadenosine phosphorylase / adenosine deaminase: Smal_3158.
6. Hypoxanthine => Xanthine. Hypoxanthine + NAD+ + H2O <=> Xanthine + NADH + H+ (R01768, EC 1.17.1.4). Catalysed by xanthine dehydrogenase YagR molybdenum-binding subunit: Smal_1991; xanthine dehydrogenase YagS FAD-binding subunit: Smal_1992; xanthine dehydrogenase YagT iron-sulfur-binding subunit: Smal_1993.
7. Xanthine => Urate. Xanthine + NAD+ + H2O <=> Urate + NADH + H+ (R02103, EC 1.17.1.4). Catalysed by xanthine dehydrogenase YagR molybdenum-binding subunit: Smal_1991; xanthine dehydrogenase YagS FAD-binding subunit: Smal_1992; xanthine dehydrogenase YagT iron-sulfur-binding subunit: Smal_1993.

[Guanine ribonucleotide biosynthesis, IMP => GDP,GTP (module M00050, complete in this genome)]
1. IMP => Xanthosine 5'-phosphate. IMP + NAD+ + H2O <=> Xanthosine 5'-phosphate + NADH + H+ (R01130, EC 1.1.1.205). Catalysed by IMP dehydrogenase: Smal_1670.
2. Xanthosine 5'-phosphate => GMP. ATP + Xanthosine 5'-phosphate + Ammonia <=> AMP + Diphosphate + GMP (R01230, EC 6.3.5.2). Catalysed by GMP synthase (glutamine-hydrolysing): Smal_1672, Smal_2384, Smal_3985. Alternatively: ATP + Xanthosine 5'-phosphate + L-Glutamine + H2O <=> AMP + Diphosphate + GMP + L-Glutamate (R01231, EC 6.3.5.2). Catalysed by GMP synthase (glutamine-hydrolysing): Smal_1672, Smal_2384, Smal_3985.
3. GMP <=> GDP. ATP + GMP <=> ADP + GDP (R00332, EC 2.7.4.8). Catalysed by guanylate kinase: Smal_3260.
4. GDP <=> GTP. ATP + GDP <=> ADP + GTP (R00330, EC 2.7.4.6). Catalysed by nucleoside-diphosphate kinase: Smal_1656.

[Adenine ribonucleotide biosynthesis, IMP => ADP,ATP (module M00049, complete in this genome)]
1. IMP => N6-(1,2-Dicarboxyethyl)-AMP. GTP + IMP + L-Aspartate <=> GDP + Orthophosphate + N6-(1,2-Dicarboxyethyl)-AMP (R01135, EC 6.3.4.4). Catalysed by adenylosuccinate synthase: Smal_3013.
2. N6-(1,2-Dicarboxyethyl)-AMP => AMP. N6-(1,2-Dicarboxyethyl)-AMP <=> Fumarate + AMP (R01083, EC 4.3.2.2). Catalysed by adenylosuccinate lyase: Smal_2627.
3. AMP <=> ADP. ATP + AMP <=> 2 ADP (R00127, EC 2.7.4.3). Catalysed by adenylate kinase: Smal_3302.
4. ADP <=> ATP. ATP + NDP <=> ADP + Nucleoside triphosphate (R00331, EC 2.7.4.6). Catalysed by nucleoside-diphosphate kinase: Smal_1656.

[Deoxyribonucleotide biosynthesis, ADP/GDP/CDP/UDP => dATP/dGTP/dCTP/dUTP (module M00053, complete in this genome)]
1. ADP => dADP. dADP + Thioredoxin disulfide + H2O <=> Thioredoxin + ADP (R02017, EC 1.17.4.1). Catalysed by ribonucleoside-diphosphate reductase alpha chain: Smal_0206, Smal_2296; ribonucleoside-diphosphate reductase beta chain: Smal_0207, Smal_2295.
2. dADP <=> dATP. ATP + dADP <=> ADP + dATP (R01137, EC 2.7.4.6). Catalysed by nucleoside-diphosphate kinase: Smal_1656.
3. New starting compound: GDP => dGDP. dGDP + Thioredoxin disulfide + H2O <=> GDP + Thioredoxin (R02019, EC 1.17.4.1). Catalysed by ribonucleoside-diphosphate reductase alpha chain: Smal_0206, Smal_2296; ribonucleoside-diphosphate reductase beta chain: Smal_0207, Smal_2295.
4. dGDP <=> dGTP. ATP + dGDP <=> ADP + dGTP (R01857, EC 2.7.4.6). Catalysed by nucleoside-diphosphate kinase: Smal_1656.
5. New starting compound: CDP => dCDP. dCDP + Thioredoxin disulfide + H2O <=> Thioredoxin + CDP (R02024, EC 1.17.4.1). Catalysed by ribonucleoside-diphosphate reductase alpha chain: Smal_0206, Smal_2296; ribonucleoside-diphosphate reductase beta chain: Smal_0207, Smal_2295.
6. dCDP => dCTP. ATP + dCDP <=> ADP + dCTP (R02326, EC 2.7.4.6). Catalysed by nucleoside-diphosphate kinase: Smal_1656.
7. New starting compound: UDP => dUDP. dUDP + Thioredoxin disulfide + H2O <=> Thioredoxin + UDP (R02018, EC 1.17.4.1). Catalysed by ribonucleoside-diphosphate reductase alpha chain: Smal_0206, Smal_2296; ribonucleoside-diphosphate reductase beta chain: Smal_0207, Smal_2295.
8. dUDP => dUTP. ATP + dUDP <=> ADP + dUTP (R02331, EC 2.7.4.6). Catalysed by nucleoside-diphosphate kinase: Smal_1656.

[Guanine ribonucleotide degradation, GMP => Urate (module M00959, partly present)]
1. GMP => Guanosine. GMP + H2O <=> Guanosine + Orthophosphate (R01227, EC 3.1.3.5). Catalysed by 5'-nucleotidase: Smal_2603; 5'/3'-nucleotidase: Smal_1458.
2. Guanosine <=> Guanine. Guanosine + Orthophosphate <=> Guanine + alpha-D-Ribose 1-phosphate (R02147, EC 2.4.2.1). Catalysed by purine-nucleoside/S-methyl-5'-thioadenosine phosphorylase / adenosine deaminase: Smal_3158.
3. Guanine => Xanthine. Reaction R01676. No gene is listed for this step.
4. Xanthine => Urate. Reaction R02103 (Smal_1991, Smal_1992, Smal_1993), as in step 7 of module M00958.

[Further reactions]
  D-Ribose 5-phosphate => 5-Phospho-alpha-D-ribose 1-diphosphate. ATP + D-Ribose 5-phosphate <=> AMP + 5-Phospho-alpha-D-ribose 1-diphosphate (R01049, EC 2.7.6.1). Catalysed by ribose-phosphate pyrophosphokinase: Smal_0726.
  1-(5'-Phosphoribosyl)-5-amino-4-imidazolecarboxamide <=> 5-Amino-4-imidazolecarboxyamide. 1-(5'-Phosphoribosyl)-5-amino-4-imidazolecarboxamide + Diphosphate <=> 5-Amino-4-imidazolecarboxyamide + 5-Phospho-alpha-D-ribose 1-diphosphate (R04378, EC 2.4.2.7). Catalysed by adenine phosphoribosyltransferase: Smal_1628.
  AMP => Adenine. AMP + H2O <=> Adenine + D-Ribose 5-phosphate (R00182, EC 3.2.2.4). Catalysed by AMP nucleosidase: Smal_3372; pyrimidine/purine-5'-nucleotide nucleosidase: Smal_1377.
  Hypoxanthine => IMP. IMP + Diphosphate <=> Hypoxanthine + 5-Phospho-alpha-D-ribose 1-diphosphate (R01132, EC 2.4.2.8). Catalysed by hypoxanthine phosphoribosyltransferase: Smal_2967.
  dAMP <=> dADP. ATP + dAMP <=> ADP + dADP (R01547, EC 2.7.4.3). Catalysed by adenylate kinase: Smal_3302.
  dAMP <=> Deoxyadenosine. dAMP + H2O <=> Deoxyadenosine + Orthophosphate (R02088, EC 3.1.3.5). Catalysed by 5'-nucleotidase: Smal_2603; 5'/3'-nucleotidase: Smal_1458.
  AMP <=> Adenine. AMP + Diphosphate <=> Adenine + 5-Phospho-alpha-D-ribose 1-diphosphate (R00190, EC 2.4.2.7). Catalysed by adenine phosphoribosyltransferase: Smal_1628.
  Adenosine <=> AMP. ATP + Adenosine <=> ADP + AMP (R00185, EC 2.7.1.20). Catalysed by adenosine kinase: Smal_3455.
  Adenosine <=> Adenine. Adenosine + Orthophosphate <=> Adenine + alpha-D-Ribose 1-phosphate (R01561, EC 2.4.2.1). Catalysed by purine-nucleoside/S-methyl-5'-thioadenosine phosphorylase / adenosine deaminase: Smal_3158.
  Xanthine => Xanthosine 5'-phosphate. Xanthosine 5'-phosphate + Diphosphate <=> Xanthine + 5-Phospho-alpha-D-ribose 1-diphosphate (R02142, EC 2.4.2.8). Catalysed by hypoxanthine phosphoribosyltransferase: Smal_2967.
  Xanthosine 5'-phosphate => Xanthosine. Xanthosine 5'-phosphate + H2O <=> Xanthosine + Orthophosphate (R02719, EC 3.1.3.5). Catalysed by 5'-nucleotidase: Smal_2603; 5'/3'-nucleotidase: Smal_1458.
  P1,P4-Bis(5'-adenosyl)tetraphosphate => ADP. P1,P4-Bis(5'-adenosyl)tetraphosphate + H2O <=> 2 ADP (R00125, EC 3.6.1.41). Catalysed by bis(5'-nucleosyl)-tetraphosphatase (symmetrical): Smal_0666.
  ATP => AMP. ATP + H2O <=> AMP + Diphosphate (R00087, EC 3.6.1.9). Catalysed by nucleoside triphosphate diphosphatase: Smal_3078.
  Guanine => GMP. GMP + Diphosphate <=> Guanine + 5-Phospho-alpha-D-ribose 1-diphosphate (R01229, EC 2.4.2.8). Catalysed by hypoxanthine phosphoribosyltransferase: Smal_2967.
  dGTP => dGMP. dGTP + H2O <=> dGMP + Diphosphate (R01855, EC 3.6.1.-). Catalysed by XTP/dITP diphosphohydrolase: Smal_3272.
  dGMP <=> Deoxyguanosine. dGMP + H2O <=> Deoxyguanosine + Orthophosphate (R01968, EC 3.1.3.5). Catalysed by 5'-nucleotidase: Smal_2603; 5'/3'-nucleotidase: Smal_1458.
  dGMP <=> dGDP. ATP + dGMP <=> ADP + dGDP (R02090, EC 2.7.4.8). Catalysed by guanylate kinase: Smal_3260.
  N6-Succino-2-amino-2'-deoxyadenylate => dZMP. N6-Succino-2-amino-2'-deoxyadenylate <=> dZMP + Fumarate (R12851, EC 4.3.2.2). Catalysed by adenylosuccinate lyase: Smal_2627.
  dZMP => dZDP. dZMP + ATP <=> dZDP + ADP (R12852, EC 2.7.4.8). Catalysed by guanylate kinase: Smal_3260.
  dZDP => dZTP. dZDP + ATP <=> dZTP + ADP (R12853, EC 2.7.4.6). Catalysed by nucleoside-diphosphate kinase: Smal_1656.
  GTP => GMP. GTP + H2O <=> GMP + Diphosphate (R00426, EC 3.6.1.9). Catalysed by nucleoside triphosphate diphosphatase: Smal_3078.
  GTP => Guanosine 3'-diphosphate 5'-triphosphate. ATP + GTP <=> AMP + Guanosine 3'-diphosphate 5'-triphosphate (R00429, EC 2.7.6.5). Catalysed by GTP pyrophosphokinase: Smal_3099; GTP diphosphokinase / guanosine-3',5'-bis(diphosphate) 3'-diphosphatase: Smal_3258.
  Guanosine 3'-diphosphate 5'-triphosphate <=> Guanosine 3',5'-bis(diphosphate). Guanosine 3'-diphosphate 5'-triphosphate + H2O <=> Guanosine 3',5'-bis(diphosphate) + Orthophosphate (R03409, EC 3.6.1.11, 3.6.1.40). Catalysed by exopolyphosphatase / guanosine-5'-triphosphate,3'-diphosphate pyrophosphatase: Smal_0821.
  Guanosine 3',5'-bis(diphosphate) <=> GDP. Guanosine 3',5'-bis(diphosphate) + H2O <=> GDP + Diphosphate (R00336, EC 3.1.7.2). Catalysed by GTP diphosphokinase / guanosine-3',5'-bis(diphosphate) 3'-diphosphatase: Smal_3258.
  IDP <=> ITP. ATP + IDP <=> ADP + ITP (R00722, EC 2.7.4.6). Catalysed by nucleoside-diphosphate kinase: Smal_1656.
  ITP => IMP. ITP + H2O <=> IMP + Diphosphate (R00720, EC 3.6.1.66). Catalysed by XTP/dITP diphosphohydrolase: Smal_3272; nucleoside triphosphate diphosphatase: Smal_3078.
  ADP-ribose => D-Ribose 5-phosphate. ADP-ribose + H2O <=> AMP + D-Ribose 5-phosphate (R01054, EC 3.6.1.13, 3.6.1.-). Catalysed by ADP-ribose diphosphatase: Smal_0696; ADP compounds hydrolase: Smal_3080.
  alpha-D-Ribose 1-phosphate <=> D-Ribose 5-phosphate (R01057, EC 5.4.2.2). Catalysed by phosphomannomutase / phosphoglucomutase: Smal_0286, Smal_0509.
  XTP => Xanthosine 5'-phosphate. XTP + H2O <=> Xanthosine 5'-phosphate + Diphosphate (R02720, EC 3.6.1.66). Catalysed by XTP/dITP diphosphohydrolase: Smal_3272.
  dIDP <=> dITP. ATP + dIDP <=> ADP + dITP (R03530, EC 2.7.4.6). Catalysed by nucleoside-diphosphate kinase: Smal_1656.
  dITP => 2'-Deoxyinosine 5'-phosphate. dITP + H2O <=> 2'-Deoxyinosine 5'-phosphate + Diphosphate (R03531, EC 3.6.1.66). Catalysed by XTP/dITP diphosphohydrolase: Smal_3272.
  3'-AMP => Adenosine. 3'-AMP + H2O <=> Adenosine + Orthophosphate (R01562, EC 3.1.3.6). Catalysed by 5'/3'-nucleotidase: Smal_1458.
  Guanosine 3'-phosphate => Guanosine. Guanosine 3'-phosphate + H2O <=> Guanosine + Orthophosphate (R02148, EC 3.1.3.6). Catalysed by 5'/3'-nucleotidase: Smal_1458.

[Compounds on the reference map, across all species]
ATP; ADP; CO2; Ammonia; AMP; GDP; Glycine; DNA; GTP; RNA; Glyoxylate; 3'-Phosphoadenylyl sulfate; Adenosine 3',5'-bisphosphate; Sulfate; L-Glutamine; ITP; Urea; IDP; D-Ribose 5-phosphate; 5-Phospho-alpha-D-ribose 1-diphosphate; IMP; dATP; GMP; Adenine; Carbamoyl phosphate; dADP; Oxalate; Adenosine; Adenylyl sulfate; Guanine; Hypoxanthine; dGTP; HCO3-; Inosine; ADP-ribose; Deoxyguanosine; dAMP; dGDP; dGMP; Urate; Xanthine; Guanosine; Allantoate; Deoxyadenosine; 3',5'-Cyclic AMP; (S)-Ureidoglycolate; alpha-D-Ribose 1-phosphate; Xanthosine 5'-phosphate; XTP; Oxalureate; 3',5'-Cyclic GMP; Guanosine 3',5'-bis(diphosphate); P1,P4-Bis(5'-adenosyl)tetraphosphate; P1,P4-Bis(5'-guanosyl) tetraphosphate; dIDP; dITP; 3'-AMP; Oxamate; Xanthosine; (S)-Ureidoglycine; (R)(-)-Allantoin; (S)-Allantoin; 2',3'-Cyclic AMP; N-Formiminoglycine; 5-Phosphoribosylamine; Aminoimidazole ribotide; Adenosine tetraphosphate; Inosine 5'-tetraphosphate; N6-(1,2-Dicarboxyethyl)-AMP; 5'-Phosphoribosylglycinamide; 5-Amino-4-imidazolecarboxyamide; 5'-Phosphoribosyl-N-formylglycinamide; P1,P4-Bis(5'-xanthosyl) tetraphosphate; Guanosine 3'-diphosphate 5'-triphosphate; 2-(Formamido)-N1-(5'-phosphoribosyl)acetamidine; 1-(5'-Phosphoribosyl)-5-amino-4-imidazolecarboxamide; 1-(5'-Phosphoribosyl)-5-formamido-4-imidazolecarboxamide; 1-(5-Phospho-D-ribosyl)-5-amino-4-imidazolecarboxylate; 1-(5'-Phosphoribosyl)-5-amino-4-(N-succinocarboxamide)-imidazole; 5-Aminoimidazole; Deoxyinosine; Urate-3-ribonucleoside; 5-Ureido-4-imidazole carboxylate; 5-Amino-4-imidazole carboxylate; Acetyl adenylate; Guanosine 3'-phosphate; 2',3'-Cyclic GMP; Imidazolone; 2'-Deoxyinosine 5'-phosphate; P1,P3-Bis(5'-adenosyl) triphosphate; 5'-Benzoylphosphoadenosine; 5'-Butyrylphosphoinosine; 5-Hydroxyisourate; 5-Hydroxy-2-oxo-4-ureido-2,5-dihydro-1H-imidazole-5-carboxylate; 5-Carboxyamino-1-(5-phospho-D-ribosyl)imidazole; N6-Succino-2-amino-2'-deoxyadenylate; dZMP; dZDP; dZTP; 8-Hydroxyadenine; 2,8-Dihydroxyadenine

[Modules complete in this genome]
  De novo purine biosynthesis, PRPP + glutamine => IMP (M00048)
  Adenine ribonucleotide biosynthesis, IMP => ADP,ATP (M00049)
  Guanine ribonucleotide biosynthesis, IMP => GDP,GTP (M00050)
  Deoxyribonucleotide biosynthesis, ADP/GDP/CDP/UDP => dATP/dGTP/dCTP/dUTP (M00053)
  PRPP biosynthesis, ribose-5P => PRPP (M00005)
  Adenine ribonucleotide degradation, AMP => Urate (M00958)

[Related pathways]
  Pentose phosphate pathway; Arginine biosynthesis; Alanine, aspartate and glutamate metabolism; Glycine, serine and threonine metabolism; Histidine metabolism; Glyoxylate and dicarboxylate metabolism; Thiamine metabolism; Riboflavin metabolism; Folate biosynthesis
